A KEGG organism pathway
Organism: Comamonas resistens (Prokaryotes > Bacteria > Betaproteobacteria > Comamonas) (part 2 of 2)
Derived from the reference map by orthology, which does not show that the pathway is active here.

[Further reactions]
- Acyl-carrier protein + Malonyl-CoA <=> Malonyl-[acyl-carrier protein]. Malonyl-CoA + Acyl-carrier protein <=> CoA + Malonyl-[acyl-carrier protein] (R01626, EC 2.3.1.39). Catalysed by [acyl-carrier-protein] S-malonyltransferase: fabD (QMY55_05340).
- Acetyl-CoA <=> Malonyl-CoA. ATP + Acetyl-CoA + HCO3- <=> ADP + Orthophosphate + Malonyl-CoA (R00742, EC 6.4.1.2). Catalysed by acetyl-CoA carboxylase, biotin carboxylase subunit: accC (QMY55_20170); acetyl-CoA carboxylase carboxyl transferase subunit alpha: QMY55_06510; acetyl-CoA carboxylase carboxyl transferase subunit beta: accD (QMY55_05500); acetyl-CoA carboxylase biotin carboxyl carrier protein: accB (QMY55_20175); acetyl-CoA/propionyl-CoA/long-chain acyl-CoA carboxylase, biotin carboxylase, biotin carboxyl carrier protein: QMY55_03090.
- Acetaldehyde <=> Acetate. Acetaldehyde + NAD+ + H2O <=> Acetate + NADH + H+ (R00710, EC 1.2.1.3). Catalysed by aldehyde dehydrogenase (NAD+): QMY55_01005.
- Acetate <=> Acetyl-CoA. ATP + Acetate + CoA <=> AMP + Diphosphate + Acetyl-CoA (R00235, EC 6.2.1.1). Catalysed by acetyl-CoA synthetase: acs (QMY55_07295).
- Propanoyl-CoA + Acetyl-CoA <=> 2-Methylacetoacetyl-CoA. Propanoyl-CoA + Acetyl-CoA <=> CoA + 2-Methylacetoacetyl-CoA (R00927, EC 2.3.1.16). Catalysed by acetyl-CoA acyltransferase: QMY55_09035, QMY55_20665.
- Malonyl-CoA <=> Dodecanoyl-[acyl-carrier protein]. Malonyl-CoA + Acetyl-CoA <=> Dodecanoyl-[acyl-carrier protein] (R11671). Catalysed by 3-oxoacyl-[acyl-carrier protein] reductase: QMY55_04715, fabG (QMY55_05345), QMY55_06855, QMY55_09380, QMY55_14250; enoyl-[acyl-carrier protein] reductase I: fabI (QMY55_09730); [acyl-carrier-protein] S-malonyltransferase: fabD.
- 4-Hydroxybenzoyl-CoA <=> 4-Hydroxybenzoate. 4-Hydroxybenzoyl-CoA + H2O <=> 4-Hydroxybenzoate + CoA (R01301, EC 3.1.2.23). Catalysed by 4-hydroxybenzoyl-CoA thioesterase: QMY55_01915.
- Pyruvate <=> Phosphoenolpyruvate. ATP + Pyruvate + H2O <=> AMP + Phosphoenolpyruvate + Orthophosphate (R00199, EC 2.7.9.2). Catalysed by pyruvate, water dikinase: ppsA (QMY55_06425).
- Pyruvate <=> Phosphoenolpyruvate. ATP + Pyruvate <=> ADP + Phosphoenolpyruvate (R00200, EC 2.7.1.40). Catalysed by pyruvate kinase: pyk (QMY55_23650).
- Pyruvate <=> Acetyl-CoA. Pyruvate + CoA + NAD+ <=> Acetyl-CoA + CO2 + NADH + H+ (R00209, EC 1.2.1.104). Catalysed by pyruvate dehydrogenase E1 component: aceE (QMY55_11540); dihydrolipoyl dehydrogenase: lpdA, QMY55_22790; pyruvate dehydrogenase E2 component (dihydrolipoyllysine-residue acetyltransferase): aceF (QMY55_11545).
- Oxaloacetate <=> Phosphoenolpyruvate. GTP + Oxaloacetate <=> GDP + Phosphoenolpyruvate + CO2 (R00431, EC 4.1.1.32). Catalysed by phosphoenolpyruvate carboxykinase (GTP): QMY55_00270.
- Oxaloacetate <=> Phosphoenolpyruvate. ITP + Oxaloacetate <=> IDP + Phosphoenolpyruvate + CO2 (R00726, EC 4.1.1.32). Catalysed by phosphoenolpyruvate carboxykinase (GTP): QMY55_00270.
- Sinapyl alcohol <=> Syringyl lignin (R03919, EC 1.11.1.21). Catalysed by catalase-peroxidase: katG (QMY55_11240).
- (S)-4-Hydroxymandelate <=> 4-Hydroxyphenylglyoxylate. (S)-4-Hydroxymandelate + Oxygen <=> 4-Hydroxyphenylglyoxylate + Hydrogen peroxide (R06633, EC 1.1.3.46). Catalysed by 4-hydroxymandelate oxidase: QMY55_15020.
- L-Tyrosine <=> 3-(4-Hydroxyphenyl)pyruvate. L-Tyrosine + 2-Oxoglutarate <=> 3-(4-Hydroxyphenyl)pyruvate + L-Glutamate (R00734, EC 2.6.1.57, 2.6.1.9). Catalysed by histidinol-phosphate aminotransferase: QMY55_00895, hisC, QMY55_10020; aromatic-amino-acid transaminase: QMY55_10930.
- Coniferyl alcohol <=> Guaiacyl lignin (R02596, EC 1.11.1.21). Catalysed by catalase-peroxidase: katG.
- 4-Coumaryl alcohol <=> p-Hydroxyphenyl lignin (R04007, EC 1.11.1.21). Catalysed by catalase-peroxidase: katG.
- Dimethylallyl diphosphate <=> tRNA containing 6-isopentenyladenosine. Dimethylallyl diphosphate + tRNA adenine <=> Diphosphate + tRNA containing 6-isopentenyladenosine (R01122, EC 2.5.1.75). Catalysed by tRNA dimethylallyltransferase: miaA (QMY55_05945).
- Dimethylallyl diphosphate <=> 1-Hydroxy-2-methyl-2-butenyl 4-diphosphate. Dimethylallyl diphosphate + 2 Oxidized ferredoxin + H2O <=> 1-Hydroxy-2-methyl-2-butenyl 4-diphosphate + 2 Reduced ferredoxin + 2 H+ (R08210, EC 1.17.7.4). Catalysed by 4-hydroxy-3-methylbut-2-en-1-yl diphosphate reductase: ispH.
- Menaquinone <=> Menaquinol. Menaquinone + H+ + NADH <=> Menaquinol + NAD+ (R02964, EC 1.6.5.2). Catalysed by NAD(P)H dehydrogenase (quinone): QMY55_13985, wrbA (QMY55_17215).
- Isochorismate <=> Salicylate. Isochorismate <=> Salicylate + Pyruvate (R06602, EC 4.2.99.21). Catalysed by isochorismate pyruvate lyase: QMY55_22820.
- Phylloquinol <=> Phylloquinone. Phylloquinone + NADH + H+ <=> Phylloquinol + NAD+ (R03816, EC 1.6.5.2). Catalysed by NAD(P)H dehydrogenase (quinone): QMY55_13985, wrbA.
- L-Valine <=> 3-Methyl-2-oxobutanoic acid. L-Valine + Pyruvate <=> 3-Methyl-2-oxobutanoic acid + L-Alanine (R01215, EC 2.6.1.66). Catalysed by alanine-synthesizing transaminase: QMY55_05620.
- 2-Oxoglutarate <=> Succinyl-CoA. 2-Oxoglutarate + CoA + NAD+ <=> Succinyl-CoA + CO2 + NADH + H+ (R08549, EC 1.2.1.105). Catalysed by 2-oxoglutarate dehydrogenase E1 component: QMY55_13255; dihydrolipoyl dehydrogenase: lpdA, QMY55_22790; 2-oxoglutarate dehydrogenase E2 component (dihydrolipoamide succinyltransferase): odhB (QMY55_13250).
- L-Glutamate <=> 2-Oxoglutarate. 2 L-Glutamate + NADP+ <=> L-Glutamine + 2-Oxoglutarate + NADPH + H+ (R00114, EC 1.4.1.13). Catalysed by glutamate synthase (NADPH) large chain: QMY55_03655; glutamate synthase (NADPH) small chain: QMY55_03660.
- L-Glutamate <=> L-Glutamyl 5-phosphate. ATP + L-Glutamate <=> ADP + L-Glutamyl 5-phosphate (R00239, EC 2.7.2.11). Catalysed by glutamate 5-kinase: proB (QMY55_04005).
- L-Glutamate <=> N-Acetyl-L-glutamate. Acetyl-CoA + L-Glutamate <=> CoA + N-Acetyl-L-glutamate (R00259, EC 2.3.1.1). Catalysed by glutamate N-acetyltransferase / amino-acid N-acetyltransferase: argJ (QMY55_03935); amino-acid N-acetyltransferase: argA (QMY55_10525).
- N-Acetyl-L-glutamate <=> N-Acetyl-L-glutamate 5-phosphate. ATP + N-Acetyl-L-glutamate <=> ADP + N-Acetyl-L-glutamate 5-phosphate (R02649, EC 2.7.2.8). Catalysed by acetylglutamate kinase: argB (QMY55_20710).
- Uroporphyrinogen I <=> Coproporphyrinogen I. Uroporphyrinogen I <=> Coproporphyrinogen I + 4 CO2 (R04972, EC 4.1.1.37). Catalysed by uroporphyrinogen decarboxylase: hemE.
- Protoporphyrin <=> Magnesium protoporphyrin. ATP + Protoporphyrin + Magnesium cation + H2O <=> ADP + Orthophosphate + Magnesium protoporphyrin + 2 H+ (R03877, EC 6.6.1.1). Catalysed by magnesium chelatase subunit I: QMY55_13590.
- Heme <=> Heme O. Heme + H2O + trans,trans-Farnesyl diphosphate <=> Heme O + Diphosphate (R07411, EC 2.5.1.141). Catalysed by heme o synthase: cyoE (QMY55_12780), cyoE (QMY55_19565).
- Heme O <=> Heme A. Heme O + H2O + 2 Acceptor <=> Heme A + 2 Reduced acceptor (R07412, EC 1.17.99.9). Catalysed by heme a synthase: QMY55_12775.
- Heme <=> Biliverdin-IX-delta. Heme + 3 Reduced acceptor + 3 Oxygen <=> Biliverdin-IX-delta + CO + Fe2+ + 3 Acceptor + 3 H2O (R11816, EC 1.14.99.58). Catalysed by heme oxygenase (biliverdin-IX-beta and delta-forming): QMY55_10855.
- 3-Phospho-D-glycerate <=> 3-Phospho-D-glyceroyl phosphate. ATP + 3-Phospho-D-glycerate <=> ADP + 3-Phospho-D-glyceroyl phosphate (R01512, EC 2.7.2.3). Catalysed by phosphoglycerate kinase: QMY55_24145.
- 3-Phospho-D-glycerate <=> 3-Phosphonooxypyruvate. 3-Phospho-D-glycerate + NAD+ <=> 3-Phosphonooxypyruvate + NADH + H+ (R01513, EC 1.1.1.95). Catalysed by D-3-phosphoglycerate dehydrogenase / 2-oxoglutarate reductase: serA (QMY55_01230), QMY55_09245, QMY55_10705.
- L-Serine <=> Pyruvate. L-Serine <=> Pyruvate + Ammonia (R00220, EC 4.3.1.19). Catalysed by threonine dehydratase: QMY55_00245, ilvA (QMY55_03430).
- L-Serine <=> O-Phospho-L-serine. O-Phospho-L-serine + H2O <=> L-Serine + Orthophosphate (R00582, EC 3.1.3.3). Catalysed by phosphoserine phosphatase: serB (QMY55_10270).
- O-Phospho-L-serine <=> 3-Phosphonooxypyruvate. O-Phospho-L-serine + 2-Oxoglutarate <=> 3-Phosphonooxypyruvate + L-Glutamate (R04173, EC 2.6.1.52). Catalysed by phosphoserine aminotransferase: serC (QMY55_07560).
- L-Cystathionine <=> L-Homocysteine. L-Cystathionine + H2O <=> L-Homocysteine + Ammonia + Pyruvate (R01286, EC 4.4.1.13). Catalysed by cysteine-S-conjugate beta-lyase: QMY55_13955.
- L-Homocysteine <=> L-Methionine. 5-Methyltetrahydrofolate + L-Homocysteine <=> Tetrahydrofolate + L-Methionine (R00946, EC 2.1.1.13). Catalysed by 5-methyltetrahydrofolate--homocysteine methyltransferase: metH (QMY55_00625), QMY55_00925.
- 2-(2'-Methylthio)ethylmalic acid <=> 3-(2'-Methylthio)ethylmalic acid (R08620, EC 4.2.1.170). Catalysed by 3-isopropylmalate/(R)-2-methylmalate dehydratase large subunit: leuC.
- 2-Oxo-5-methylthiopentanoic acid <=> Homomethionine. 2-Oxo-5-methylthiopentanoic acid + L-Amino acid <=> Homomethionine + 2-Oxo acid (R08622, EC 2.6.1.-). Catalysed by branched-chain amino acid aminotransferase: QMY55_00545.
- L-Homocysteine <=> L-Methionine. 5-Methyltetrahydropteroyltri-L-glutamate + L-Homocysteine <=> Tetrahydropteroyltri-L-glutamate + L-Methionine (R04405, EC 2.1.1.14). Catalysed by 5-methyltetrahydropteroyltriglutamate--homocysteine methyltransferase: metE (QMY55_11140).
- D-Glycerate <=> 2-Phospho-D-glycerate. D-Glycerate + ATP <=> 2-Phospho-D-glycerate + ADP (R08572, EC 2.7.1.165). Catalysed by glycerate 2-kinase: QMY55_18230.
- 2-Phospho-D-glycerate <=> Phosphoenolpyruvate. 2-Phospho-D-glycerate <=> Phosphoenolpyruvate + H2O (R00658, EC 4.2.1.11). Catalysed by enolase 1/2/3: eno (QMY55_06115).
- 2-Phospho-D-glycerate <=> 3-Phospho-D-glycerate (R01518, EC 5.4.2.11). Catalysed by 2,3-bisphosphoglycerate-dependent phosphoglycerate mutase: gpmA (QMY55_19370); 2,3-bisphosphoglycerate-dependent phosphoglycerate mutase: QMY55_21195.
- Ammonia <=> L-Glutamine. L-Glutamine + H2O <=> L-Glutamate + Ammonia (R00256, EC 3.5.1.38, 6.3.5.5). Catalysed by carbamoyl-phosphate synthase large subunit: carB; carbamoyl-phosphate synthase small subunit: carA; glutamin-(asparagin-)ase: QMY55_01980.
- L-Proline <=> (S)-1-Pyrroline-5-carboxylate. L-Proline + NAD+ <=> (S)-1-Pyrroline-5-carboxylate + NADH + H+ (R01248, EC 1.5.1.2). Catalysed by pyrroline-5-carboxylate reductase: proC (QMY55_21920).
- L-Proline <=> (S)-1-Pyrroline-5-carboxylate. L-Proline + NADP+ <=> (S)-1-Pyrroline-5-carboxylate + NADPH + H+ (R01251, EC 1.5.1.2). Catalysed by pyrroline-5-carboxylate reductase: proC.
- L-Proline <=> (S)-1-Pyrroline-5-carboxylate. L-Proline + Quinone <=> (S)-1-Pyrroline-5-carboxylate + Hydroquinone (R01253, EC 1.5.5.2). Catalysed by RHH-type transcriptional regulator, proline utilization regulon repressor / proline dehydrogenase / delta 1-pyrroline-5-carboxylate dehydrogenase: putA (QMY55_15115).
- ATP + Glycerol <=> ADP + sn-Glycerol 3-phosphate (R00847, EC 2.7.1.30). Catalysed by glycerol kinase: glpK (QMY55_21905).
- Links D-Glyceraldehyde and D-Glycerate. D-Glyceraldehyde + NAD+ + H2O <=> D-Glycerate + NADH + H+ (R01752, EC 1.2.1.3). Catalysed by aldehyde dehydrogenase (NAD+): QMY55_01005.
- CDP-diacylglycerol <=> Phosphatidylserine. CDP-diacylglycerol + L-Serine <=> CMP + Phosphatidylserine (R01800, EC 2.7.8.8). Catalysed by CDP-diacylglycerol---serine O-phosphatidyltransferase: pssA (QMY55_15380).
- Phosphatidylserine <=> Phosphatidylethanolamine. Phosphatidylserine <=> Phosphatidylethanolamine + CO2 (R02055, EC 4.1.1.65). Catalysed by phosphatidylserine decarboxylase: asd (QMY55_09280), asd (QMY55_22480).
- Phosphatidate <=> CDP-diacylglycerol. CTP + Phosphatidate <=> Diphosphate + CDP-diacylglycerol (R01799, EC 2.7.7.41). Catalysed by phosphatidate cytidylyltransferase: QMY55_15760.
- Phosphatidate <=> 1-Acyl-sn-glycerol 3-phosphate. Phosphatidate + CoA <=> 1-Acyl-sn-glycerol 3-phosphate + Acyl-CoA (R02241, EC 2.3.1.51). Catalysed by 1-acyl-sn-glycerol-3-phosphate acyltransferase: QMY55_19810, QMY55_20930.
- 1,2-Diacyl-sn-glycerol <=> Phosphatidate. ATP + 1,2-Diacyl-sn-glycerol <=> ADP + Phosphatidate (R02240, EC 2.7.1.107). Catalysed by diacylglycerol kinase (ATP): QMY55_15420.
- Phosphatidylcholine <=> (9Z,12Z,15Z)-Octadecatrienoic acid. Phosphatidylcholine + H2O <=> 1-Acyl-sn-glycero-3-phosphocholine + (9Z,12Z,15Z)-Octadecatrienoic acid (R07859, EC 3.1.1.4). Catalysed by phospholipase A1/A2: QMY55_01925.
- Phosphatidylcholine <=> (9Z,12Z,15Z)-Octadecatrienoic acid. Phosphatidylcholine + H2O <=> 2-Acyl-sn-glycero-3-phosphocholine + (9Z,12Z,15Z)-Octadecatrienoic acid (R07860, EC 3.1.1.32). Catalysed by phospholipase A1/A2: QMY55_01925.
- ADP <=> ATP. ATP + NDP <=> ADP + Nucleoside triphosphate (R00331, EC 2.7.4.6). Catalysed by nucleoside-diphosphate kinase: ndk (QMY55_16160).
- L-Glutamate 5-semialdehyde <=> L-Glutamyl 5-phosphate. L-Glutamate 5-semialdehyde + Orthophosphate + NADP+ <=> L-Glutamyl 5-phosphate + NADPH + H+ (R03313, EC 1.2.1.41). Catalysed by glutamate-5-semialdehyde dehydrogenase: QMY55_23340.
- N-Acetyl-L-glutamate 5-semialdehyde <=> N-Acetyl-L-glutamate 5-phosphate. N-Acetyl-L-glutamate 5-semialdehyde + Orthophosphate + NADP+ <=> N-Acetyl-L-glutamate 5-phosphate + NADPH + H+ (R03443, EC 1.2.1.38). Catalysed by N-acetyl-gamma-glutamyl-phosphate reductase: argC (QMY55_24395).
- S-Adenosylmethioninamine + Putrescine <=> Spermidine. S-Adenosylmethioninamine + Putrescine <=> 5'-Methylthioadenosine + Spermidine (R01920, EC 2.5.1.16). Catalysed by spermidine synthase: QMY55_09590, speE (QMY55_22835).
- L-Ornithine <=> L-Proline. L-Ornithine <=> L-Proline + Ammonia (R00671, EC 4.3.1.12). Catalysed by ornithine cyclodeaminase: QMY55_20530.
- sn-Glycerol 3-phosphate <=> Glycerone phosphate. sn-Glycerol 3-phosphate + NAD+ <=> Glycerone phosphate + NADH + H+ (R00842, EC 1.1.1.94). Catalysed by glycerol-3-phosphate dehydrogenase (NAD(P)+): QMY55_19350.
- sn-Glycerol 3-phosphate <=> Glycerone phosphate. sn-Glycerol 3-phosphate + NADP+ <=> Glycerone phosphate + NADPH + H+ (R00844, EC 1.1.1.94). Catalysed by glycerol-3-phosphate dehydrogenase (NAD(P)+): QMY55_19350.
- sn-Glycerol 3-phosphate <=> Glycerone phosphate. sn-Glycerol 3-phosphate + FAD <=> Glycerone phosphate + FADH2 (R00848, EC 1.1.5.3). Catalysed by glycerol-3-phosphate dehydrogenase: QMY55_21890.
- sn-Glycerol 3-phosphate <=> 1-Acyl-sn-glycerol 3-phosphate. Acyl phosphate + sn-Glycerol 3-phosphate <=> 1-Acyl-sn-glycerol 3-phosphate + Orthophosphate (R12241, EC 2.3.1.275). Catalysed by acyl phosphate:glycerol-3-phosphate acyltransferase: plsY (QMY55_09575).
- D-Ribulose 5-phosphate <=> D-Xylulose 5-phosphate (R01529, EC 5.1.3.1). Catalysed by ribulose-phosphate 3-epimerase: rpe (QMY55_22865).
- 2-Polyprenyl-6-methoxy-1,4-benzoquinone <=> 2-Polyprenyl-3-methyl-6-methoxy-1,4-benzoquinone. 2-Polyprenyl-6-methoxy-1,4-benzoquinone + S-Adenosyl-L-methionine <=> 2-Polyprenyl-3-methyl-6-methoxy-1,4-benzoquinone + S-Adenosyl-L-homocysteine (R08774). Catalysed by demethylmenaquinone methyltransferase / 2-methoxy-6-polyprenyl-1,4-benzoquinol methylase: ubiE.
- 2-Polyprenyl-3-methyl-6-methoxy-1,4-benzoquinone <=> 2-Polyprenyl-3-methyl-5-hydroxy-6-methoxy-1,4-benzoquinone. 2-Polyprenyl-3-methyl-6-methoxy-1,4-benzoquinone + Reduced acceptor + Oxygen <=> 2-Polyprenyl-3-methyl-5-hydroxy-6-methoxy-1,4-benzoquinone + Acceptor + H2O (R08775, EC 1.14.13.-). Catalysed by 3-demethoxyubiquinol 3-hydroxylase: coq7.
- D-Fructose 6-phosphate <=> D-Fructose 1,6-bisphosphate. ATP + D-Fructose 6-phosphate <=> ADP + D-Fructose 1,6-bisphosphate (R00756, EC 2.7.1.11). Catalysed by ATP-dependent phosphofructokinase / diphosphate-dependent phosphofructokinase: QMY55_05435.
- D-Fructose 1,6-bisphosphate <=> Glycerone phosphate + D-Glyceraldehyde 3-phosphate (R01068, EC 4.1.2.13). Catalysed by fructose-bisphosphate aldolase, class II: fba (QMY55_23620).
- D-Glyceraldehyde 3-phosphate <=> Glycerone phosphate (R01015, EC 5.3.1.1). Catalysed by triosephosphate isomerase (TIM): tpiA (QMY55_05790).
- D-Glyceraldehyde 3-phosphate <=> 3-Phospho-D-glyceroyl phosphate. D-Glyceraldehyde 3-phosphate + Orthophosphate + NAD+ <=> 3-Phospho-D-glyceroyl phosphate + NADH + H+ (R01061, EC 1.2.1.12). Catalysed by glyceraldehyde 3-phosphate dehydrogenase (phosphorylating): gap (QMY55_23685).
- D-Glyceraldehyde 3-phosphate + D-Fructose 6-phosphate <=> D-Erythrose 4-phosphate + D-Xylulose 5-phosphate. D-Fructose 6-phosphate + D-Glyceraldehyde 3-phosphate <=> D-Erythrose 4-phosphate + D-Xylulose 5-phosphate (R01067, EC 2.2.1.1). Catalysed by transketolase: tkt (QMY55_23680).
- D-Glyceraldehyde 3-phosphate + Sedoheptulose 7-phosphate <=> D-Xylulose 5-phosphate + D-Ribose 5-phosphate. Sedoheptulose 7-phosphate + D-Glyceraldehyde 3-phosphate <=> D-Ribose 5-phosphate + D-Xylulose 5-phosphate (R01641, EC 2.2.1.1). Catalysed by transketolase: tkt.
- D-Ribose 5-phosphate <=> 5-Phospho-alpha-D-ribose 1-diphosphate. ATP + D-Ribose 5-phosphate <=> AMP + 5-Phospho-alpha-D-ribose 1-diphosphate (R01049, EC 2.7.6.1). Catalysed by ribose-phosphate pyrophosphokinase: QMY55_04250.
- D-Ribose 5-phosphate <=> D-Ribulose 5-phosphate (R01056, EC 5.3.1.6). Catalysed by ribose 5-phosphate isomerase A: rpiA (QMY55_11505).
- D-Glyceraldehyde 3-phosphate + Sedoheptulose 7-phosphate <=> D-Erythrose 4-phosphate + D-Fructose 6-phosphate. Sedoheptulose 7-phosphate + D-Glyceraldehyde 3-phosphate <=> D-Erythrose 4-phosphate + D-Fructose 6-phosphate (R08575, EC 2.2.1.2). Catalysed by transaldolase: tal (QMY55_03635).
- D-Fructose 6-phosphate <=> D-Fructose 1,6-bisphosphate. D-Fructose 1,6-bisphosphate + H2O <=> D-Fructose 6-phosphate + Orthophosphate (R00762, EC 3.1.3.11). Catalysed by fructose-1,6-bisphosphatase I: QMY55_14525.
- D-Fructose 6-phosphate <=> D-Fructose 1,6-bisphosphate. Diphosphate + D-Fructose 6-phosphate <=> Orthophosphate + D-Fructose 1,6-bisphosphate (R00764, EC 2.7.1.90). Catalysed by ATP-dependent phosphofructokinase / diphosphate-dependent phosphofructokinase: QMY55_05435.
- L-2-Aminoadipate <=> 2-Oxoadipate. L-2-Aminoadipate + 2-Oxoglutarate <=> 2-Oxoadipate + L-Glutamate (R01939, EC 2.6.1.39). Catalysed by 2-aminoadipate transaminase: QMY55_02120, QMY55_03125, QMY55_10065.
- 2-Oxoadipate <=> Glutaryl-CoA. 2-Oxoadipate + CoA + NAD+ <=> Glutaryl-CoA + CO2 + NADH + H+ (R01933, EC 1.2.1.-). Catalysed by dihydrolipoyl dehydrogenase: lpdA, QMY55_22790; 2-oxoglutarate dehydrogenase E2 component (dihydrolipoamide succinyltransferase): odhB.
- Glutaryl-CoA <=> Crotonoyl-CoA. Glutaryl-CoA + Electron-transferring flavoprotein <=> Crotonoyl-CoA + Reduced electron-transferring flavoprotein + CO2 (R02488, EC 1.3.8.6). Catalysed by glutaryl-CoA dehydrogenase: QMY55_17765.
- Indole <=> L-Tryptophan. L-Serine + Indole <=> L-Tryptophan + H2O (R00674, EC 4.2.1.20). Catalysed by tryptophan synthase alpha chain: trpA; tryptophan synthase beta chain: trpB.
- meso-2,6-Diaminoheptanedioate <=> L-2-Amino-6-oxoheptanedioate. meso-2,6-Diaminoheptanedioate + NADP+ + H2O <=> L-2-Amino-6-oxoheptanedioate + Ammonia + NADPH + H+ (R02755, EC 1.4.1.16). Catalysed by diaminopimelate dehydrogenase: QMY55_16330.
- L-Arginine <=> Urea + L-Ornithine. L-Arginine + H2O <=> L-Ornithine + Urea (R00551, EC 3.5.3.1). Catalysed by arginase: rocF (QMY55_20535).
- L-Arginine <=> Agmatine. L-Arginine <=> Agmatine + CO2 (R00566, EC 4.1.1.19). Catalysed by arginine decarboxylase: QMY55_09690.
- Propanoyl-CoA <=> (S)-Methylmalonyl-CoA. ATP + Propanoyl-CoA + HCO3- <=> ADP + Orthophosphate + (S)-Methylmalonyl-CoA (R01859, EC 6.4.1.3). Catalysed by propionyl-CoA carboxylase alpha subunit: QMY55_11930; propionyl-CoA carboxylase beta subunit: QMY55_11935; acetyl-CoA/propionyl-CoA/long-chain acyl-CoA carboxylase, biotin carboxylase, biotin carboxyl carrier protein: QMY55_03090.
- Prephenate <=> 3-(4-Hydroxyphenyl)pyruvate. Prephenate + NAD+ <=> 3-(4-Hydroxyphenyl)pyruvate + CO2 + NADH + H+ (R01728, EC 1.3.1.12). Catalysed by prephenate dehydrogenase: QMY55_07550.
- Isocitrate <=> Oxalosuccinate. Isocitrate + NADP+ <=> Oxalosuccinate + NADPH + H+ (R01899, EC 1.1.1.42). Catalysed by isocitrate dehydrogenase: icd (QMY55_13520), QMY55_13550.
- Oxalosuccinate <=> 2-Oxoglutarate. Oxalosuccinate <=> 2-Oxoglutarate + CO2 (R00268, EC 1.1.1.42). Catalysed by isocitrate dehydrogenase: icd, QMY55_13550.
- (S)-Malate <=> Oxaloacetate. (S)-Malate + Quinone <=> Oxaloacetate + Hydroquinone (R00361, EC 1.1.5.4). Catalysed by malate dehydrogenase (quinone): mqo (QMY55_17885).
- (S)-Malate <=> Fumarate. (S)-Malate <=> Fumarate + H2O (R01082, EC 4.2.1.2). Catalysed by fumarate hydratase, class I: QMY55_07210; fumarate hydratase, class II: fumC (QMY55_07220).
- alpha-D-Glucose 6-phosphate <=> beta-D-Glucose 6-phosphate (R02739, EC 5.1.3.15, 5.3.1.9). Catalysed by glucose-6-phosphate 1-epimerase: QMY55_03820; glucose-6-phosphate isomerase: pgi (QMY55_03630).
- alpha-D-Glucose 6-phosphate <=> beta-D-Fructose 6-phosphate (R02740, EC 5.3.1.9). Catalysed by glucose-6-phosphate isomerase: pgi.
- alpha-D-Glucose 6-phosphate <=> D-Fructose 6-phosphate (R13199, EC 5.3.1.9). Catalysed by glucose-6-phosphate isomerase: pgi.
- D-Gluconic acid <=> 6-Phospho-D-gluconate. ATP + D-Gluconic acid <=> ADP + 6-Phospho-D-gluconate (R01737, EC 2.7.1.12). Catalysed by gluconokinase: QMY55_16785.
- D-Glucose 6-phosphate <=> D-Fructose 6-phosphate (R00771, EC 5.3.1.9). Catalysed by glucose-6-phosphate isomerase: pgi.
- 1D-myo-Inositol 3-phosphate <=> myo-Inositol. 1D-myo-Inositol 3-phosphate + H2O <=> myo-Inositol + Orthophosphate (R01187, EC 3.1.3.25). Catalysed by myo-inositol-1(or 4)-monophosphatase: QMY55_17365.
- L-Homoserine <=> O-Succinyl-L-homoserine. Succinyl-CoA + L-Homoserine <=> CoA + O-Succinyl-L-homoserine (R01777, EC 2.3.1.46). Catalysed by homoserine O-acetyltransferase/O-succinyltransferase: QMY55_24090.
- Succinate <=> Succinyl-CoA. ATP + Succinate + CoA <=> ADP + Orthophosphate + Succinyl-CoA (R00405, EC 6.2.1.5). Catalysed by succinyl-CoA synthetase alpha subunit: sucD (QMY55_24380); succinyl-CoA synthetase beta subunit: sucC (QMY55_24385).
- Succinate <=> Fumarate. Quinone + Succinate <=> Hydroquinone + Fumarate (R02164, EC 1.3.5.1). Catalysed by succinate dehydrogenase flavoprotein subunit: sdhA (QMY55_16630); succinate dehydrogenase iron-sulfur subunit: QMY55_16635; succinate dehydrogenase cytochrome b subunit: sdhC (QMY55_16620); succinate dehydrogenase membrane anchor subunit: sdhD (QMY55_16625).
- Succinate <=> Succinyl-CoA. Succinyl-CoA + Acetate <=> Acetyl-CoA + Succinate (R10343, EC 2.8.3.18). Catalysed by succinyl-CoA:acetate CoA-transferase: QMY55_00410, QMY55_01130.
- L-Threonine <=> 2-Oxobutanoate. L-Threonine <=> 2-Oxobutanoate + Ammonia (R00996, EC 4.3.1.19). Catalysed by threonine dehydratase: QMY55_00245, ilvA.
- beta-Citronellol <=> (R)-(+)-Citronellal. beta-Citronellol + NAD+ <=> (R)-(+)-Citronellal + NADH + H+ (R10125, EC 1.1.1.-). Catalysed by citronellol/citronellal dehydrogenase: QMY55_09410.
- Penicillin <=> 6-Aminopenicillanate. Penicillin + H2O <=> Carboxylate + 6-Aminopenicillanate (R02170, EC 3.5.1.11). Catalysed by penicillin G amidase: QMY55_09550.
- Penicillin <=> Penicilloic acid. Penicillin + H2O <=> Penicilloic acid (R06363, EC 3.5.2.6). Catalysed by beta-lactamase class A: bla (QMY55_10500).
- Fe-coproporphyrin III <=> Coproporphyrin III. Fe-coproporphyrin III + 2 H+ <=> Coproporphyrin III + Fe2+ (R11329, EC 4.99.1.9). Catalysed by protoporphyrin/coproporphyrin ferrochelatase: hemH.
- Aminofructose 6-phosphate <=> Iminoerythrose 4-phosphate. Aminofructose 6-phosphate + D-Ribose 5-phosphate <=> Iminoerythrose 4-phosphate + Sedoheptulose 7-phosphate (R06590, EC 2.2.1.1). Catalysed by transketolase: tkt.
- AMP <=> ADP. ATP + AMP <=> 2 ADP (R00127, EC 2.7.4.3). Catalysed by adenylate kinase: adk (QMY55_10735).
- IMP <=> 1-(5'-Phosphoribosyl)-5-formamido-4-imidazolecarboxamide. IMP + H2O <=> 1-(5'-Phosphoribosyl)-5-formamido-4-imidazolecarboxamide (R01127, EC 3.5.4.10). Catalysed by phosphoribosylaminoimidazolecarboxamide formyltransferase / IMP cyclohydrolase: purH (QMY55_19910).
- IMP <=> Xanthosine 5'-phosphate. IMP + NAD+ + H2O <=> Xanthosine 5'-phosphate + NADH + H+ (R01130, EC 1.1.1.205). Catalysed by IMP dehydrogenase: guaB (QMY55_14065).
- Xanthosine 5'-phosphate <=> Xanthosine. Xanthosine 5'-phosphate + H2O <=> Xanthosine + Orthophosphate (R02719, EC 3.1.3.5). Catalysed by 5'-nucleotidase: QMY55_03325, QMY55_15860; 5'/3'-nucleotidase: surE (QMY55_16190).
- Xanthosine <=> Xanthine. Xanthosine + Orthophosphate <=> Xanthine + alpha-D-Ribose 1-phosphate (R02297, EC 2.4.2.1). Catalysed by purine/pyrimidine-nucleoside phosphorylase: QMY55_07335.
- L-Asparagine <=> L-Aspartate. L-Asparagine + H2O <=> L-Aspartate + Ammonia (R00485, EC 3.5.1.1, 3.5.1.38). Catalysed by L-asparaginase: QMY55_10730; glutamin-(asparagin-)ase: QMY55_01980.
- Sulfate <=> Adenylyl sulfate. ATP + Sulfate <=> Diphosphate + Adenylyl sulfate (R00529, EC 2.7.7.4). Catalysed by bifunctional enzyme CysN/CysC: cysN (QMY55_08905); sulfate adenylyltransferase subunit 1: QMY55_15300; sulfate adenylyltransferase subunit 2: cysD (QMY55_15295).
- Ethanol <=> Acetaldehyde. Ethanol + NAD+ <=> Acetaldehyde + NADH + H+ (R00754, EC 1.1.1.1). Catalysed by S-(hydroxymethyl)glutathione dehydrogenase / alcohol dehydrogenase: QMY55_16700; alcohol dehydrogenase, propanol-preferring: adhP (QMY55_21090).
- 5-Phosphoribosylamine <=> 5-Phospho-alpha-D-ribose 1-diphosphate. 5-Phosphoribosylamine + Diphosphate + L-Glutamate <=> L-Glutamine + 5-Phospho-alpha-D-ribose 1-diphosphate + H2O (R01072, EC 2.4.2.14). Catalysed by amidophosphoribosyltransferase: purF (QMY55_07365).
- L-Leucine <=> 4-Methyl-2-oxopentanoate. L-Leucine + 2-Oxoglutarate <=> 4-Methyl-2-oxopentanoate + L-Glutamate (R01090, EC 2.6.1.42). Catalysed by branched-chain amino acid aminotransferase: QMY55_00545.
- Butanoyl-CoA <=> Crotonoyl-CoA. Butanoyl-CoA + NAD+ <=> Crotonoyl-CoA + NADH + H+ (R01171, EC 1.3.1.44). Catalysed by enoyl-[acyl-carrier protein] reductase / trans-2-enoyl-CoA reductase (NAD+): QMY55_12370.
- Butanoyl-CoA <=> Crotonoyl-CoA. Butanoyl-CoA + FAD <=> FADH2 + Crotonoyl-CoA (R01175, EC 1.3.8.1, 1.3.8.7). Catalysed by butyryl-CoA dehydrogenase: QMY55_02700; acyl-CoA dehydrogenase: QMY55_01905, QMY55_09375, QMY55_09435, QMY55_14495.
- Apo-[acyl-carrier protein] <=> Acyl-carrier protein. CoA + Apo-[acyl-carrier protein] <=> Adenosine 3',5'-bisphosphate + Acyl-carrier protein (R01625, EC 2.7.8.7). Catalysed by holo-[acyl-carrier protein] synthase: acpS (QMY55_05415).
- N-Acetylornithine <=> N-Acetyl-L-glutamate 5-semialdehyde. N-Acetylornithine + 2-Oxoglutarate <=> N-Acetyl-L-glutamate 5-semialdehyde + L-Glutamate (R02283, EC 2.6.1.11). Catalysed by acetylornithine/N-succinyldiaminopimelate aminotransferase: QMY55_17920.
- (R,R)-Butane-2,3-diol <=> (R)-Acetoin. (R,R)-Butane-2,3-diol + NAD+ <=> (R)-Acetoin + NADH + H+ (R02946, EC 1.1.1.4). Catalysed by (R,R)-butanediol dehydrogenase / meso-butanediol dehydrogenase / diacetyl reductase: QMY55_13045.
- (S)-3-Hydroxybutanoyl-CoA <=> Crotonoyl-CoA. (S)-3-Hydroxybutanoyl-CoA <=> Crotonoyl-CoA + H2O (R03026, EC 4.2.1.17). Catalysed by enoyl-CoA hydratase: QMY55_06910, QMY55_20010.
- (S)-2-Methylbutanoyl-CoA <=> 2-Methylbut-2-enoyl-CoA. (S)-2-Methylbutanoyl-CoA + Acceptor <=> 2-Methylbut-2-enoyl-CoA + Reduced acceptor (R03172, EC 1.3.8.1, 1.3.8.7). Catalysed by butyryl-CoA dehydrogenase: QMY55_02700; acyl-CoA dehydrogenase: QMY55_01905, QMY55_09375, QMY55_09435, QMY55_14495.
- 5-Phosphoribosylamine <=> 5'-Phosphoribosylglycinamide. ATP + 5-Phosphoribosylamine + Glycine <=> ADP + Orthophosphate + 5'-Phosphoribosylglycinamide (R04144, EC 6.3.4.13). Catalysed by phosphoribosylamine---glycine ligase: purD (QMY55_13695).
- 5'-Phosphoribosylglycinamide <=> 5'-Phosphoribosyl-N-formylglycinamide. 10-Formyltetrahydrofolate + 5'-Phosphoribosylglycinamide <=> Tetrahydrofolate + 5'-Phosphoribosyl-N-formylglycinamide (R04325, EC 2.1.2.2). Catalysed by phosphoribosylglycinamide formyltransferase 1: purN (QMY55_04815).
- 5'-Phosphoribosyl-N-formylglycinamide <=> 2-(Formamido)-N1-(5'-phosphoribosyl)acetamidine. ATP + 5'-Phosphoribosyl-N-formylglycinamide + L-Glutamine + H2O <=> ADP + Orthophosphate + 2-(Formamido)-N1-(5'-phosphoribosyl)acetamidine + L-Glutamate (R04463, EC 6.3.5.3). Catalysed by phosphoribosylformylglycinamidine synthase: purL (QMY55_09300).
- 2-(Formamido)-N1-(5'-phosphoribosyl)acetamidine <=> Aminoimidazole ribotide. ATP + 2-(Formamido)-N1-(5'-phosphoribosyl)acetamidine <=> ADP + Orthophosphate + Aminoimidazole ribotide (R04208, EC 6.3.3.1). Catalysed by phosphoribosylformylglycinamidine cyclo-ligase: purM (QMY55_17860).
- Aminoimidazole ribotide <=> 5-Carboxyamino-1-(5-phospho-D-ribosyl)imidazole. ATP + Aminoimidazole ribotide + HCO3- <=> ADP + Orthophosphate + 5-Carboxyamino-1-(5-phospho-D-ribosyl)imidazole (R07404, EC 6.3.4.18). Catalysed by 5-(carboxyamino)imidazole ribonucleotide synthase: QMY55_23415.
- 5-Carboxyamino-1-(5-phospho-D-ribosyl)imidazole <=> 1-(5-Phospho-D-ribosyl)-5-amino-4-imidazolecarboxylate (R07405, EC 5.4.99.18). Catalysed by 5-(carboxyamino)imidazole ribonucleotide mutase: purE (QMY55_23410).
- 1-(5-Phospho-D-ribosyl)-5-amino-4-imidazolecarboxylate <=> 1-(5'-Phosphoribosyl)-5-amino-4-(N-succinocarboxamide)-imidazole. ATP + 1-(5-Phospho-D-ribosyl)-5-amino-4-imidazolecarboxylate + L-Aspartate <=> ADP + Orthophosphate + 1-(5'-Phosphoribosyl)-5-amino-4-(N-succinocarboxamide)-imidazole (R04591, EC 6.3.2.6). Catalysed by phosphoribosylaminoimidazole-succinocarboxamide synthase: QMY55_23805.
- 1-(5'-Phosphoribosyl)-5-amino-4-(N-succinocarboxamide)-imidazole <=> 1-(5'-Phosphoribosyl)-5-amino-4-imidazolecarboxamide. 1-(5'-Phosphoribosyl)-5-amino-4-(N-succinocarboxamide)-imidazole <=> Fumarate + 1-(5'-Phosphoribosyl)-5-amino-4-imidazolecarboxamide (R04559, EC 4.3.2.2). Catalysed by adenylosuccinate lyase: purB (QMY55_24265).
- 1-(5'-Phosphoribosyl)-5-amino-4-imidazolecarboxamide <=> 1-(5'-Phosphoribosyl)-5-formamido-4-imidazolecarboxamide. 10-Formyltetrahydrofolate + 1-(5'-Phosphoribosyl)-5-amino-4-imidazolecarboxamide <=> Tetrahydrofolate + 1-(5'-Phosphoribosyl)-5-formamido-4-imidazolecarboxamide (R04560, EC 2.1.2.3). Catalysed by phosphoribosylaminoimidazolecarboxamide formyltransferase / IMP cyclohydrolase: purH.
- 5'-Phosphoribosylglycinamide <=> 5'-Phosphoribosyl-N-formylglycinamide. Formate + ATP + 5'-Phosphoribosylglycinamide <=> ADP + Orthophosphate + 5'-Phosphoribosyl-N-formylglycinamide (R06974, EC 6.3.1.21). Catalysed by phosphoribosylglycinamide formyltransferase 2: purT (QMY55_05460).
- (2S,3S)-3-Hydroxy-2-methylbutanoyl-CoA <=> 2-Methylbut-2-enoyl-CoA. (2S,3S)-3-Hydroxy-2-methylbutanoyl-CoA <=> 2-Methylbut-2-enoyl-CoA + H2O (R04204, EC 4.2.1.17). Catalysed by enoyl-CoA hydratase: QMY55_06910, QMY55_20010.
- 2-Octaprenyl-6-methoxy-1,4-benzoquinone <=> 2-Octaprenyl-3-methyl-6-methoxy-1,4-benzoquinone. 2-Octaprenyl-6-methoxy-1,4-benzoquinone + S-Adenosyl-L-methionine <=> 2-Octaprenyl-3-methyl-6-methoxy-1,4-benzoquinone + S-Adenosyl-L-homocysteine (R04990). Catalysed by demethylmenaquinone methyltransferase / 2-methoxy-6-polyprenyl-1,4-benzoquinol methylase: ubiE.
- 2-Octaprenyl-3-methyl-5-hydroxy-6-methoxy-1,4-benzoquinone <=> Ubiquinone-8. 2-Octaprenyl-3-methyl-5-hydroxy-6-methoxy-1,4-benzoquinone + S-Adenosyl-L-methionine <=> Ubiquinone-8 + S-Adenosyl-L-homocysteine (R05614, EC 2.1.1.64). Catalysed by 2-polyprenyl-6-hydroxyphenyl methylase / 3-demethylubiquinone-9 3-methyltransferase: ubiG.
- Ethanol <=> Acetaldehyde. Ethanol + Ubiquinone <=> Acetaldehyde + Ubiquinol (R09479, EC 1.1.5.5). Catalysed by alcohol dehydrogenase (quinone), cytochrome c subunit: QMY55_23090.
- meso-2,3-Butanediol <=> (S)-Acetoin. meso-2,3-Butanediol + NAD+ <=> (S)-Acetoin + NADH + H+ (R10504, EC 1.1.1.-). Catalysed by (R,R)-butanediol dehydrogenase / meso-butanediol dehydrogenase / diacetyl reductase: QMY55_13045.
- Very-long-chain acyl-CoA <=> Very-long-chain alpha-carboxyacyl-CoA. ATP + Very-long-chain acyl-CoA + HCO3- <=> ADP + Orthophosphate + Very-long-chain alpha-carboxyacyl-CoA (R13256, EC 6.4.1.-). Catalysed by acetyl-CoA/propionyl-CoA/long-chain acyl-CoA carboxylase, biotin carboxylase, biotin carboxyl carrier protein: QMY55_03090.
- UDP-glucose <=> D-Glucose 1-phosphate. UTP + D-Glucose 1-phosphate <=> Diphosphate + UDP-glucose (R00289, EC 2.7.7.9). Catalysed by UTP--glucose-1-phosphate uridylyltransferase: galU (QMY55_17660).
- Prephytoene diphosphate <=> all-trans-Phytoene + Diphosphate (R07270, EC 2.5.1.32). Catalysed by 15-cis-phytoene synthase: hpnD.
- Enzyme N6-(dihydrolipoyl)lysine + NAD+ <=> Enzyme N6-(lipoyl)lysine + NADH + H+ (R07618, EC 1.8.1.4). Catalysed by dihydrolipoyl dehydrogenase: lpdA, QMY55_22790.

[Other genes on the map]
- plsX (QMY55_05330): phosphate acyltransferase PlsX [K03621; EC 2.3.1.274]

This pathway is Biosynthesis of secondary metabolites - Comamonas resistens.
KEGG pathway crj01110

[Modules complete in this genome]
- Valine/isoleucine biosynthesis, pyruvate => valine / 2-oxobutanoate => isoleucine (M00019)
- Cysteine biosynthesis, serine => cysteine (M00021)
- Shikimate pathway, phosphoenolpyruvate + erythrose-4P => chorismate (M00022)
- Tryptophan biosynthesis, chorismate => tryptophan (M00023)
- Phenylalanine biosynthesis, chorismate => phenylpyruvate => phenylalanine (M00024)
- Riboflavin biosynthesis, plants and bacteria, GTP => riboflavin/FMN/FAD (M00125)
- Histidine biosynthesis, PRPP => histidine (M00026)
- Glyoxylate cycle (M00012)
- Pantothenate biosynthesis, valine/L-aspartate => pantothenate (M00119)
- Threonine biosynthesis, aspartate => homoserine => threonine (M00018)
- Heme biosynthesis, plants and bacteria, glutamate => heme (M00121)
- Leucine biosynthesis, 2-oxoisovalerate => 2-oxoisocaproate (M00432)
- dTDP-L-Rha biosynthesis, Glc-1P => dTDP-L-Rha (M00793)

[Related pathways]
- Glycolysis / Gluconeogenesis; Citrate cycle (TCA cycle); Pentose phosphate pathway; Ascorbate and aldarate metabolism; Ubiquinone and other terpenoid-quinone biosynthesis; Arginine biosynthesis; Purine metabolism; Alanine, aspartate and glutamate metabolism; Glycine, serine and threonine metabolism; Monobactam biosynthesis; Cysteine and methionine metabolism; Valine, leucine and isoleucine degradation; Valine, leucine and isoleucine biosynthesis; Lysine biosynthesis; Penicillin and cephalosporin biosynthesis; Carbapenem biosynthesis; Histidine metabolism; Tryptophan metabolism; Phenylalanine, tyrosine and tryptophan biosynthesis; Novobiocin biosynthesis; Cyanoamino acid metabolism; Starch and sucrose metabolism; Streptomycin biosynthesis; Polyketide sugar unit biosynthesis; Acarbose and validamycin biosynthesis; Glycerophospholipid metabolism; alpha-Linolenic acid metabolism; Glyoxylate and dicarboxylate metabolism; Butanoate metabolism; Riboflavin metabolism; Pantothenate and CoA biosynthesis; Porphyrin metabolism; Terpenoid backbone biosynthesis; Carotenoid biosynthesis; Biosynthesis of various plant secondary metabolites; Biosynthesis of vancomycin group antibiotics
